BA (cumbof/muODE): BIFIDOSHUNT2
Organism: an organism or community that the file does not name
76 reactions and 15 genes.

1. ATP:D-glucose 6-phosphotransferase, EC 2.7.1.1, 2.7.1.2
   D-Glucose + ATP -> H+ + ADP + D-glucose-6-phosphate  (cytosol)
   Genes: AP009256_1_995
   KEGG R00299; MetaNetX MNXR100612

2. D-glucose-6-phosphate aldose-ketose-isomerase, EC 5.3.1.9
   D-glucose-6-phosphate <-> D-fructose-6-phosphate  (cytosol)
   Genes: AP009256_1_241
   KEGG R00771; MetaNetX MNXR106678

3. D-fructose-6-phosphate D-erythrose-4-phosphate-lyase (adding phosphate; acetyl-phosphate-forming), EC 4.1.2.22
   Phosphate + D-fructose-6-phosphate -> H2O + Acetylphosphate + D-Erythrose4-phosphate  (cytosol)
   Genes: AP009256_1_709
   KEGG R00761; MetaNetX MNXR106669

4. ATP:acetate phosphotransferase, EC 2.7.2.1
   ATP + Acetate <-> ADP + Acetylphosphate  (cytosol)
   Genes: AP009256_1_545 or AP009256_1_711
   KEGG R00315; MetaNetX MNXR95269

5. D-Fructose 6-phosphate:D-glyceraldehyde-3-phosphate glycolaldehyde transferase, EC 2.2.1.1
   D-fructose-6-phosphate + Glyceraldehyde3-phosphate <-> D-Erythrose4-phosphate + D-Xylulose5-phosphate  (cytosol)
   Genes: AP009256_1_860
   KEGG R01067; MetaNetX MNXR106812

6. D-Ribulose-5-phosphate 3-epimerase, EC 5.1.3.1
   D-Ribulose5-phosphate <-> D-Xylulose5-phosphate  (cytosol)
   Genes: AP009256_1_820
   KEGG R01529; MetaNetX MNXR104083

7. D-Xylulose 5-phosphate D-glyceraldehyde-3-phosphate-lyase (adding phosphate; acetyl-phosphate-forming), EC 4.1.2.9
   Phosphate + D-Xylulose5-phosphate -> H2O + Acetylphosphate + Glyceraldehyde3-phosphate  (cytosol)
   Genes: AP009256_1_709
   KEGG R01621; MetaNetX MNXR107093

8. D-Glyceraldehyde-3-phosphate:NAD+ oxidoreductase(phosphorylating), EC 1.2.1.12
   Phosphate + NAD + Glyceraldehyde3-phosphate <-> H+ + NADH + 1,3-Bisphospho-D-glycerate  (cytosol)
   Genes: AP009256_1_1121
   KEGG R01061; MetaNetX MNXR100040

9. ATP:3-phospho-D-glycerate 1-phosphotransferase, EC 2.7.2.3
   ATP + 3-Phosphoglycerate <-> ADP + 1,3-Bisphospho-D-glycerate  (cytosol)
   Genes: AP009256_1_866
   KEGG R01512; MetaNetX MNXR102538

10. 3-phospho-D-glycerate 1,2-phosphomutase, EC 5.4.2.11
   H+ + 1,3-Bisphospho-D-glycerate -> DPG  (cytosol)
   Genes: AP009256_1_389
   KEGG R01662; MetaNetX MNXR107112

11. 2,3-bisphospho-D-glycerate 2-phosphohydrolase, EC 5.4.2.11
   H2O + DPG -> Phosphate + 2 H+ + 3-Phosphoglycerate  (cytosol)
   Genes: AP009256_1_389

12. 2-Phospho-D-glycerate 2,3-phosphomutase, EC 5.4.2.11
   2-Phospho-D-glycerate <-> 3-Phosphoglycerate  (cytosol)
   Genes: AP009256_1_389
   KEGG R01518; MetaNetX MNXR102547

13. Sedoheptulose-7-phosphate:D-glyceraldehyde-3-phosphate glycolaldehyde transferase, EC 2.2.1.1
   Glyceraldehyde3-phosphate + Sedoheptulose7-phosphate <-> ribose-5-phosphate + D-Xylulose5-phosphate  (cytosol)
   Genes: AP009256_1_860
   MetaNetX MNXR107105

14. D-ribose-5-phosphate aldose-ketose-isomerase, EC 5.3.1.6
   ribose-5-phosphate <-> D-Ribulose5-phosphate  (cytosol)
   Genes: AP009256_1_372
   MetaNetX MNXR106809

15. D-ribose-5-phosphate aldose-ketose-isomerase, EC 5.3.1.6
   alpha-D-Ribose 5-phosphate <-> D-Ribulose5-phosphate  (cytosol)
   Genes: AP009256_1_372

16. sedoheptulose-7-phosphate:D-glyceraldehyde-3-phosphate glycolaldehydetransferase, EC 2.2.1.1
   ribose-5-phosphate + Aminofructose 6-phosphate <-> Sedoheptulose7-phosphate + Iminoerythrose 4-phosphate  (cytosol)
   Genes: AP009256_1_860
   MetaNetX MNXR110376

17. sedoheptulose-7-phosphate:D-glyceraldehyde-3-phosphate glyceronetransferase, EC 2.2.1.2
   Glyceraldehyde3-phosphate + Sedoheptulose7-phosphate <-> D-fructose-6-phosphate + D-Erythrose4-phosphate  (cytosol)
   Genes: AP009256_1_861
   KEGG R08575; MetaNetX MNXR112107

18. beta-D-Glucose 6-phosphate ketol-isomerase, EC 5.3.1.9
   beta-D-Glucose 6-phosphate <-> D-fructose-6-phosphate  (cytosol)
   Genes: AP009256_1_241

19. beta-D-Fructose 6-phosphate:D-glyceraldehyde-3-phosphate glycolaldehyde transferase, EC 2.2.1.1
   Glyceraldehyde3-phosphate + 6-O-phosphonato-beta-D-fructofuranose <-> D-Erythrose4-phosphate + D-Xylulose5-phosphate  (cytosol)
   Genes: AP009256_1_860

20. D-xylulose-5-phosphate:thiamin diphosphate glycolaldehydetransferase, EC 2.2.1.1
   TPP + D-Xylulose5-phosphate <-> Glyceraldehyde3-phosphate + 2-(1,2-Dihydroxyethyl)-TPP  (cytosol)
   Genes: AP009256_1_860
   KEGG R06861; MetaNetX MNXR110598

21. Sedoheptulose-7-phosphate:D-glyceraldehyde-3-phosphate glycolaldehyde transferase, EC 2.2.1.1
   Glyceraldehyde3-phosphate + Sedoheptulose7-phosphate <-> D-Xylulose5-phosphate + alpha-D-Ribose 5-phosphate  (cytosol)
   Genes: AP009256_1_860

22. sedoheptulose-7-phosphate:D-glyceraldehyde-3-phosphate glycolaldehydetransferase, EC 2.2.1.1
   Aminofructose 6-phosphate + alpha-D-Ribose 5-phosphate <-> Sedoheptulose7-phosphate + Iminoerythrose 4-phosphate  (cytosol)
   Genes: AP009256_1_860

23. D-Sedoheptulose-7-phosphate:thiamin diphosphate glycolaldehydetransferase, EC 2.2.1.1
   TPP + Sedoheptulose7-phosphate <-> ribose-5-phosphate + 2-(1,2-Dihydroxyethyl)-TPP  (cytosol)
   Genes: AP009256_1_860
   MetaNetX MNXR110600

24. D-Sedoheptulose-7-phosphate:thiamin diphosphate glycolaldehydetransferase, EC 2.2.1.1
   TPP + Sedoheptulose7-phosphate <-> 2-(1,2-Dihydroxyethyl)-TPP + alpha-D-Ribose 5-phosphate  (cytosol)
   Genes: AP009256_1_860

25. alpha-D-Glucose 6-phosphate ketol-isomerase, EC 5.3.1.9
   D-glucose-6-phosphate <-> beta-D-Glucose 6-phosphate  (cytosol)
   Genes: AP009256_1_241

26. 2-phospho-D-glycerate hydro-lyase (phosphoenolpyruvate-forming), EC 4.2.1.11
   2-Phospho-D-glycerate <-> H2O + Phosphoenolpyruvate  (cytosol)
   Genes: AP009256_1_666
   KEGG R00658; MetaNetX MNXR97932

27. ATP:pyruvate 2-O-phosphotransferase, EC 2.7.1.40
   H+ + ADP + Phosphoenolpyruvate -> Pyruvate + ATP  (cytosol)
   Genes: AP009256_1_699
   KEGG R00200; MetaNetX MNXR103371

28. (S)-Lactate:NAD+ oxidoreductase, EC 1.1.1.27
   NAD + L-Lactate <-> H+ + Pyruvate + NADH  (cytosol)
   Genes: AP009256_1_1158
   KEGG R00703; MetaNetX MNXR101040

29. GTP:pyruvate 2-O-phosphotransferase, EC 2.7.1.40
   H+ + Phosphoenolpyruvate + GDP -> Pyruvate + GTP  (cytosol)
   Genes: AP009256_1_699
   KEGG R00430; MetaNetX MNXR100460

30. CTP:pyruvate 2-O-phosphotransferase, EC 2.7.1.40
   H+ + Phosphoenolpyruvate + CDP -> Pyruvate + CTP  (cytosol)
   Genes: AP009256_1_699
   KEGG R00572; MetaNetX MNXR103373

31. UTP:pyruvate 2-O-phosphotransferase, EC 2.7.1.40
   H+ + UDP + Phosphoenolpyruvate -> Pyruvate + UTP  (cytosol)
   Genes: AP009256_1_699
   KEGG R00659; MetaNetX MNXR103372

32. ITP:pyruvate 2-O-phosphotransferase, EC 2.7.1.40
   H+ + Phosphoenolpyruvate + IDP -> Pyruvate + ITP  (cytosol)
   Genes: AP009256_1_699
   KEGG R00724; MetaNetX MNXR103374

33. ITP:D-glucose 6-phosphotransferase, EC 2.7.1.1, 2.7.1.2
   D-Glucose + ITP -> H+ + D-glucose-6-phosphate + IDP  (cytosol)
   Genes: AP009256_1_995
   KEGG R00725; MetaNetX MNXR105324

34. ITP:D-fructose 6-phosphotransferase, EC 2.7.1.1, 2.7.1.2
   D-Fructose + ITP -> H+ + IDP + D-fructose-6-phosphate  (cytosol)
   Genes: AP009256_1_995
   KEGG R00876; MetaNetX MNXR106729

35. ITP:D-mannose 6-phosphotransferase, EC 2.7.1.1, 2.7.1.2
   ITP + D-Mannose -> H+ + IDP + D-mannose-6-phosphate  (cytosol)
   Genes: AP009256_1_995
   KEGG R01327; MetaNetX MNXR105328

36. ITP:D-glucosamine 6-phosphotransferase, EC 2.7.1.1, 2.7.1.2
   ITP + GLUM -> H+ + IDP + D-Glucosamine phosphate  (cytosol)
   Genes: AP009256_1_995
   KEGG R01964; MetaNetX MNXR105330

37. ITP:D-hexose 6-phosphotransferase, EC 2.7.1.1, 2.7.1.2
   ITP + D-Hexose -> IDP + D-Hexose 6-phosphate  (cytosol)
   Genes: AP009256_1_995
   KEGG R02849; MetaNetX MNXR107774

38. ITP:D-hexose 6-phosphotransferase, EC 2.7.1.1, 2.7.1.2
   ITP + Sorbitol -> H+ + IDP + Sorbitol 6-phosphate  (cytosol)
   Genes: AP009256_1_995
   KEGG R02867; MetaNetX MNXR107788

39. ITP:D-glucose 6-phosphotransferase, EC 2.7.1.1, 2.7.1.2
   ITP + ALPHA-D-GLUCOSE -> H+ + IDP + 6-O-phosphonato-alpha-D-glucopyranose  (cytosol)
   Genes: AP009256_1_995

40. alpha-D-Glucose 6-phosphate ketol-isomerase, EC 5.3.1.9
   6-O-phosphonato-alpha-D-glucopyranose <-> 6-O-phosphonato-beta-D-fructofuranose  (cytosol)
   Genes: AP009256_1_241

41. D-fructose-6-phosphate D-erythrose-4-phosphate-lyase (adding phosphate, acetyl-phosphate-forming), EC 4.1.2.22
   Phosphate + 6-O-phosphonato-beta-D-fructofuranose -> H2O + Acetylphosphate + D-Erythrose4-phosphate  (cytosol)
   Genes: AP009256_1_709

42. ITP:D-glucose 6-phosphotransferase, EC 2.7.1.1, 2.7.1.2
   beta-D-Glucose + ITP -> H+ + IDP + beta-D-Glucose 6-phosphate  (cytosol)
   Genes: AP009256_1_995

43. ITP:D-fructose 6-phosphotransferase, EC 2.7.1.1, 2.7.1.2
   D-Fructose + ITP -> H+ + IDP + 6-O-phosphonato-beta-D-fructofuranose  (cytosol)
   Genes: AP009256_1_995

44. ITP:D-mannose 6-phosphotransferase, EC 2.7.1.1, 2.7.1.2
   ITP + ALPHA-D-MANNOSE -> H+ + IDP + D-mannose-6-phosphate  (cytosol)
   Genes: AP009256_1_995

45. ITP:D-mannose 6-phosphotransferase, EC 2.7.1.1, 2.7.1.2
   ITP + beta-D-Mannose -> H+ + IDP + D-mannose-6-phosphate  (cytosol)
   Genes: AP009256_1_995

46. ITP:D-glucosamine 6-phosphotransferase, EC 2.7.1.1, 2.7.1.2
   ITP + beta-D-Glucosamine -> H+ + IDP + D-Glucosamine phosphate  (cytosol)
   Genes: AP009256_1_995

47. dATP:pyruvate 2-O-phosphotransferase, EC 2.7.1.40
   H+ + Phosphoenolpyruvate + dADP -> Pyruvate + dATP  (cytosol)
   Genes: AP009256_1_699
   KEGG R01138; MetaNetX MNXR97145

48. dATP:D-glucose 6-phosphotransferase, EC 2.7.1.1, 2.7.1.2
   D-Glucose + dATP -> H+ + D-glucose-6-phosphate + dADP  (cytosol)
   Genes: AP009256_1_995
   KEGG R01139; MetaNetX MNXR105325

49. dATP:D-fructose 6-phosphotransferase, EC 2.7.1.1, 2.7.1.2
   D-Fructose + dATP -> H+ + D-fructose-6-phosphate + dADP  (cytosol)
   Genes: AP009256_1_995
   KEGG R01140; MetaNetX MNXR106836

50. dATP:D-mannose 6-phosphotransferase, EC 2.7.1.1, 2.7.1.2
   dATP + D-Mannose -> H+ + dADP + D-mannose-6-phosphate  (cytosol)
   Genes: AP009256_1_995
   KEGG R01330; MetaNetX MNXR105329

51. dATP:D-glucosamine 6-phosphotransferase, EC 2.7.1.1, 2.7.1.2
   dATP + GLUM -> H+ + D-Glucosamine phosphate + dADP  (cytosol)
   Genes: AP009256_1_995
   KEGG R01965; MetaNetX MNXR105331

52. dATP:D-hexose 6-phosphotransferase, EC 2.7.1.1, 2.7.1.2
   dATP + D-Hexose -> dADP + D-Hexose 6-phosphate  (cytosol)
   Genes: AP009256_1_995
   KEGG R02850; MetaNetX MNXR107775

53. dATP:D-hexose 6-phosphotransferase, EC 2.7.1.1, 2.7.1.2
   Sorbitol + dATP -> H+ + dADP + Sorbitol 6-phosphate  (cytosol)
   Genes: AP009256_1_995
   KEGG R02868; MetaNetX MNXR107789

54. dATP:D-glucose 6-phosphotransferase, EC 2.7.1.1, 2.7.1.2
   dATP + ALPHA-D-GLUCOSE -> H+ + dADP + 6-O-phosphonato-alpha-D-glucopyranose  (cytosol)
   Genes: AP009256_1_995

55. dATP:D-glucose 6-phosphotransferase, EC 2.7.1.1, 2.7.1.2
   beta-D-Glucose + dATP -> H+ + dADP + beta-D-Glucose 6-phosphate  (cytosol)
   Genes: AP009256_1_995

56. dATP:D-fructose 6-phosphotransferase, EC 2.7.1.1, 2.7.1.2
   D-Fructose + dATP -> H+ + dADP + 6-O-phosphonato-beta-D-fructofuranose  (cytosol)
   Genes: AP009256_1_995

57. dATP:D-mannose 6-phosphotransferase, EC 2.7.1.1, 2.7.1.2
   dATP + ALPHA-D-MANNOSE -> H+ + dADP + D-mannose-6-phosphate  (cytosol)
   Genes: AP009256_1_995

58. dATP:D-mannose 6-phosphotransferase, EC 2.7.1.1, 2.7.1.2
   dATP + beta-D-Mannose -> H+ + dADP + D-mannose-6-phosphate  (cytosol)
   Genes: AP009256_1_995

59. dATP:D-glucosamine 6-phosphotransferase, EC 2.7.1.1, 2.7.1.2
   dATP + beta-D-Glucosamine -> H+ + D-Glucosamine phosphate + dADP  (cytosol)
   Genes: AP009256_1_995

60. dGTP:pyruvate 2-O-phosphotransferase, EC 2.7.1.40
   H+ + Phosphoenolpyruvate + dGDP -> Pyruvate + dGTP  (cytosol)
   Genes: AP009256_1_699
   KEGG R01858; MetaNetX MNXR95613

61. NTP:pyruvate O2-phosphotransferase, EC 2.7.1.40
   H+ + Phosphoenolpyruvate + NDP -> Pyruvate + NTP  (cytosol)
   Genes: AP009256_1_699
   KEGG R02320; MetaNetX MNXR107441

62. ATP:D-fructose 6-phosphotransferase, EC 2.7.1.1, 2.7.1.2
   ATP + D-Fructose -> H+ + ADP + D-fructose-6-phosphate  (cytosol)
   Genes: AP009256_1_995
   KEGG R00760; MetaNetX MNXR106668

63. ATP:D-mannose 6-phosphotransferase, EC 2.7.1.1, 2.7.1.2
   ATP + D-Mannose -> H+ + ADP + D-mannose-6-phosphate  (cytosol)
   Genes: AP009256_1_995
   KEGG R01326; MetaNetX MNXR95795

64. ATP:beta-D-glucose 6-phosphotransferase, EC 2.7.1.1, 2.7.1.2
   beta-D-Glucose + ATP -> H+ + ADP + beta-D-Glucose 6-phosphate  (cytosol)
   Genes: AP009256_1_995
   KEGG R01600; MetaNetX MNXR107081

65. ATP:D-glucosamine 6-phosphotransferase, EC 2.7.1.1, 2.7.1.2
   ATP + GLUM -> H+ + ADP + D-Glucosamine phosphate  (cytosol)
   Genes: AP009256_1_995
   KEGG R01961; MetaNetX MNXR100613

66. ATP:D-hexose 6-phosphotransferase, EC 2.7.1.1, 2.7.1.2
   ATP + D-Hexose -> ADP + D-Hexose 6-phosphate  (cytosol)
   Genes: AP009256_1_995
   KEGG R02848; MetaNetX MNXR107773

67. ATP:D-hexose 6-phosphotransferase, EC 2.7.1.1, 2.7.1.2
   ATP + Sorbitol -> H+ + ADP + Sorbitol 6-phosphate  (cytosol)
   Genes: AP009256_1_995
   KEGG R02865; MetaNetX MNXR107786

68. 3-Mercaptolactate:NAD+ oxidoreductase, EC 1.1.1.27
   NAD + 3-Mercaptolactate <-> H+ + NADH + Mercaptopyruvate  (cytosol)
   Genes: AP009256_1_1158
   KEGG R03104; MetaNetX MNXR107949

69. 3-Phospho-D-erythronate hydro-lyase, EC 4.2.1.11
   3-Phospho-D-erythronate <-> H2O + Phosphoenol-4-deoxy-3-tetrulosonate  (cytosol)
   Genes: AP009256_1_666
   KEGG R04206; MetaNetX MNXR108733

70. ATP:D-fructose 6-phosphotransferase, EC 2.7.1.1, 2.7.1.2
   ATP + D-Fructose -> H+ + ADP + 6-O-phosphonato-beta-D-fructofuranose  (cytosol)
   Genes: AP009256_1_995

71. ATP:D-mannose 6-phosphotransferase, EC 2.7.1.1, 2.7.1.2
   ATP + ALPHA-D-MANNOSE -> H+ + ADP + D-mannose-6-phosphate  (cytosol)
   Genes: AP009256_1_995

72. ATP:D-mannose 6-phosphotransferase, EC 2.7.1.1, 2.7.1.2
   ATP + beta-D-Mannose -> H+ + ADP + D-mannose-6-phosphate  (cytosol)
   Genes: AP009256_1_995

73. ATP:alpha-D-glucose 6-phosphotransferase, EC 2.7.1.1, 2.7.1.2
   ATP + ALPHA-D-GLUCOSE -> H+ + ADP + 6-O-phosphonato-alpha-D-glucopyranose  (cytosol)
   Genes: AP009256_1_995

74. ATP:D-glucosamine 6-phosphotransferase, EC 2.7.1.1, 2.7.1.2
   ATP + beta-D-Glucosamine -> H+ + ADP + D-Glucosamine phosphate  (cytosol)
   Genes: AP009256_1_995

75. ATP:D-fructose 6-phosphotransferase, EC 2.7.1.1, 2.7.1.2
   ATP + FRUCTOSE -> H+ + ADP + 6-O-phosphonato-beta-D-fructofuranose  (cytosol)
   Genes: AP009256_1_995

76. Ribulose Phosphate 3 Epimerase, EC 5.1.3.1
   L-ribulose-5-phosphate <-> L-Xylulose 5-phosphate  (cytosol)
   Genes: AP009256_1_820